Reactions with no subsystem in an organism or community that the file does not name (part 77 of 113)
Subsystem of modelKMX_BGL (edkerk/pcSecYeastSpecies), a genome-scale metabolic model of an organism or community that the file does not name. It holds 17128 reactions and 738 genes.

- 543 ATP + 1086 H2O + 543 GTP + 15 Val-tRNA(Val) + 12 Ile-tRNA(Ile) + 30 Leu-tRNA(Leu) + 4 Trp-tRNA(Trp) + 9 Met-tRNA(Met) + 7 Cys-tRNA(Cys) + 7 His-tRNA(His) + 11 Tyr-tRNA(Tyr) + 18 Ala-tRNA(Ala) + 16 Asn-tRNA(Asn) + 6 Gln-tRNA(Gln) + 27 Gly-tRNA(Gly) + 7 Lys-tRNA(Lys) + 26 Phe-tRNA(Phe) + 13 Pro-tRNA(Pro) + 18 Ser-tRNA(Ser) + 22 Thr-tRNA(Thr) + 9 Asp-tRNA(Asp) + 6 s_0428 + 8 s_0748 -> 1086 H+ + 543 ADP + 1086 phosphate + 543 GDP + 15 tRNA(Val), cytoplasmic + 12 tRNA(Ile), cytoplasmic + 30 tRNA(Leu), cytoplasmic + 4 tRNA(Trp), cytoplasmic + 9 tRNA(Met), cytoplasmic + 7 tRNA(Cys), cytoplasmic + 7 tRNA(His), cytoplasmic + 11 tRNA(Tyr), cytoplasmic + 18 tRNA(Ala), cytoplasmic + 16 tRNA(Asn), cytoplasmic + 6 tRNA(Gln), cytoplasmic + 27 tRNA(Gly), cytoplasmic + 7 tRNA(Lys), cytoplasmic + 26 tRNA(Phe), cytoplasmic + 13 tRNA(Pro), cytoplasmic + 18 tRNA(Ser), cytoplasmic + 22 tRNA(Thr), cytoplasmic + 9 tRNA(Asp), cytoplasmic + KLMA 20587 peptide + 6 s_1583 + 8 s_1591 in the cytoplasm. r_KLMA_20587_peptide_translation, no gene assigned.
- 703 ATP + 1406 H2O + 703 GTP + 24 Val-tRNA(Val) + 25 Ile-tRNA(Ile) + 39 Leu-tRNA(Leu) + 7 Trp-tRNA(Trp) + 13 Met-tRNA(Met) + Cys-tRNA(Cys) + 5 His-tRNA(His) + 15 Tyr-tRNA(Tyr) + 30 Ala-tRNA(Ala) + 18 Asn-tRNA(Asn) + 10 Gln-tRNA(Gln) + 22 Gly-tRNA(Gly) + 34 Lys-tRNA(Lys) + 10 Phe-tRNA(Phe) + 10 Pro-tRNA(Pro) + 27 Ser-tRNA(Ser) + 30 Thr-tRNA(Thr) + 6 Asp-tRNA(Asp) + 7 s_0428 + 18 s_0748 -> 1406 H+ + 703 ADP + 1406 phosphate + 703 GDP + 24 tRNA(Val), cytoplasmic + 25 tRNA(Ile), cytoplasmic + 39 tRNA(Leu), cytoplasmic + 7 tRNA(Trp), cytoplasmic + 13 tRNA(Met), cytoplasmic + tRNA(Cys), cytoplasmic + 5 tRNA(His), cytoplasmic + 15 tRNA(Tyr), cytoplasmic + 30 tRNA(Ala), cytoplasmic + 18 tRNA(Asn), cytoplasmic + 10 tRNA(Gln), cytoplasmic + 22 tRNA(Gly), cytoplasmic + 34 tRNA(Lys), cytoplasmic + 10 tRNA(Phe), cytoplasmic + 10 tRNA(Pro), cytoplasmic + 27 tRNA(Ser), cytoplasmic + 30 tRNA(Thr), cytoplasmic + 6 tRNA(Asp), cytoplasmic + KLMA 20592 peptide + 7 s_1583 + 18 s_1591 in the cytoplasm. r_KLMA_20592_peptide_translation, no gene assigned.
- 1263 ATP + 2526 H2O + 1263 GTP + 52 Val-tRNA(Val) + 41 Ile-tRNA(Ile) + 50 Leu-tRNA(Leu) + 5 Trp-tRNA(Trp) + 19 Met-tRNA(Met) + 7 Cys-tRNA(Cys) + 13 His-tRNA(His) + 27 Tyr-tRNA(Tyr) + 41 Ala-tRNA(Ala) + 39 Asn-tRNA(Asn) + 12 Gln-tRNA(Gln) + 37 Gly-tRNA(Gly) + 48 Lys-tRNA(Lys) + 31 Phe-tRNA(Phe) + 30 Pro-tRNA(Pro) + 46 Ser-tRNA(Ser) + 29 Thr-tRNA(Thr) + 39 Asp-tRNA(Asp) + 19 s_0428 + 46 s_0748 -> 2526 H+ + 1263 ADP + 2526 phosphate + 1263 GDP + 52 tRNA(Val), cytoplasmic + 41 tRNA(Ile), cytoplasmic + 50 tRNA(Leu), cytoplasmic + 5 tRNA(Trp), cytoplasmic + 19 tRNA(Met), cytoplasmic + 7 tRNA(Cys), cytoplasmic + 13 tRNA(His), cytoplasmic + 27 tRNA(Tyr), cytoplasmic + 41 tRNA(Ala), cytoplasmic + 39 tRNA(Asn), cytoplasmic + 12 tRNA(Gln), cytoplasmic + 37 tRNA(Gly), cytoplasmic + 48 tRNA(Lys), cytoplasmic + 31 tRNA(Phe), cytoplasmic + 30 tRNA(Pro), cytoplasmic + 46 tRNA(Ser), cytoplasmic + 29 tRNA(Thr), cytoplasmic + 39 tRNA(Asp), cytoplasmic + KLMA 20597 peptide + 19 s_1583 + 46 s_1591 in the cytoplasm. r_KLMA_20597_peptide_translation, no gene assigned.
- 1141 ATP + 2282 H2O + 1141 GTP + 47 Val-tRNA(Val) + 45 Ile-tRNA(Ile) + 45 Leu-tRNA(Leu) + Trp-tRNA(Trp) + 19 Met-tRNA(Met) + 8 Cys-tRNA(Cys) + 14 His-tRNA(His) + 18 Tyr-tRNA(Tyr) + 49 Ala-tRNA(Ala) + 30 Asn-tRNA(Asn) + 17 Gln-tRNA(Gln) + 35 Gly-tRNA(Gly) + 40 Lys-tRNA(Lys) + 17 Phe-tRNA(Phe) + 31 Pro-tRNA(Pro) + 45 Ser-tRNA(Ser) + 25 Thr-tRNA(Thr) + 24 Asp-tRNA(Asp) + 20 s_0428 + 40 s_0748 -> 2282 H+ + 1141 ADP + 2282 phosphate + 1141 GDP + 47 tRNA(Val), cytoplasmic + 45 tRNA(Ile), cytoplasmic + 45 tRNA(Leu), cytoplasmic + tRNA(Trp), cytoplasmic + 19 tRNA(Met), cytoplasmic + 8 tRNA(Cys), cytoplasmic + 14 tRNA(His), cytoplasmic + 18 tRNA(Tyr), cytoplasmic + 49 tRNA(Ala), cytoplasmic + 30 tRNA(Asn), cytoplasmic + 17 tRNA(Gln), cytoplasmic + 35 tRNA(Gly), cytoplasmic + 40 tRNA(Lys), cytoplasmic + 17 tRNA(Phe), cytoplasmic + 31 tRNA(Pro), cytoplasmic + 45 tRNA(Ser), cytoplasmic + 25 tRNA(Thr), cytoplasmic + 24 tRNA(Asp), cytoplasmic + KLMA 20598 peptide + 20 s_1583 + 40 s_1591 in the cytoplasm. r_KLMA_20598_peptide_translation, no gene assigned.
- 1095 ATP + 2190 H2O + 1095 GTP + 34 Val-tRNA(Val) + 46 Ile-tRNA(Ile) + 50 Leu-tRNA(Leu) + 14 Trp-tRNA(Trp) + 18 Met-tRNA(Met) + 14 Cys-tRNA(Cys) + 13 His-tRNA(His) + 17 Tyr-tRNA(Tyr) + 30 Ala-tRNA(Ala) + 27 Asn-tRNA(Asn) + 13 Gln-tRNA(Gln) + 29 Gly-tRNA(Gly) + 31 Lys-tRNA(Lys) + 24 Phe-tRNA(Phe) + 27 Pro-tRNA(Pro) + 36 Ser-tRNA(Ser) + 32 Thr-tRNA(Thr) + 27 Asp-tRNA(Asp) + 32 s_0428 + 33 s_0748 -> 2190 H+ + 1095 ADP + 2190 phosphate + 1095 GDP + 34 tRNA(Val), cytoplasmic + 46 tRNA(Ile), cytoplasmic + 50 tRNA(Leu), cytoplasmic + 14 tRNA(Trp), cytoplasmic + 18 tRNA(Met), cytoplasmic + 14 tRNA(Cys), cytoplasmic + 13 tRNA(His), cytoplasmic + 17 tRNA(Tyr), cytoplasmic + 30 tRNA(Ala), cytoplasmic + 27 tRNA(Asn), cytoplasmic + 13 tRNA(Gln), cytoplasmic + 29 tRNA(Gly), cytoplasmic + 31 tRNA(Lys), cytoplasmic + 24 tRNA(Phe), cytoplasmic + 27 tRNA(Pro), cytoplasmic + 36 tRNA(Ser), cytoplasmic + 32 tRNA(Thr), cytoplasmic + 27 tRNA(Asp), cytoplasmic + KLMA 20600 peptide + 32 s_1583 + 33 s_1591 in the cytoplasm. r_KLMA_20600_peptide_translation, no gene assigned.
- 485 ATP + 970 H2O + 485 GTP + 19 Val-tRNA(Val) + 9 Ile-tRNA(Ile) + 22 Leu-tRNA(Leu) + 4 Trp-tRNA(Trp) + 6 Met-tRNA(Met) + 2 Cys-tRNA(Cys) + 6 His-tRNA(His) + 10 Tyr-tRNA(Tyr) + 19 Ala-tRNA(Ala) + 14 Asn-tRNA(Asn) + 8 Gln-tRNA(Gln) + 14 Gly-tRNA(Gly) + 23 Lys-tRNA(Lys) + 17 Phe-tRNA(Phe) + 9 Pro-tRNA(Pro) + 14 Ser-tRNA(Ser) + 7 Thr-tRNA(Thr) + 12 Asp-tRNA(Asp) + 6 s_0428 + 21 s_0748 -> 970 H+ + 485 ADP + 970 phosphate + 485 GDP + 19 tRNA(Val), cytoplasmic + 9 tRNA(Ile), cytoplasmic + 22 tRNA(Leu), cytoplasmic + 4 tRNA(Trp), cytoplasmic + 6 tRNA(Met), cytoplasmic + 2 tRNA(Cys), cytoplasmic + 6 tRNA(His), cytoplasmic + 10 tRNA(Tyr), cytoplasmic + 19 tRNA(Ala), cytoplasmic + 14 tRNA(Asn), cytoplasmic + 8 tRNA(Gln), cytoplasmic + 14 tRNA(Gly), cytoplasmic + 23 tRNA(Lys), cytoplasmic + 17 tRNA(Phe), cytoplasmic + 9 tRNA(Pro), cytoplasmic + 14 tRNA(Ser), cytoplasmic + 7 tRNA(Thr), cytoplasmic + 12 tRNA(Asp), cytoplasmic + KLMA 20604 peptide + 6 s_1583 + 21 s_1591 in the cytoplasm. r_KLMA_20604_peptide_translation, no gene assigned.
- 567 ATP + 1134 H2O + 567 GTP + 17 Val-tRNA(Val) + 16 Ile-tRNA(Ile) + 32 Leu-tRNA(Leu) + 4 Trp-tRNA(Trp) + 9 Met-tRNA(Met) + 2 Cys-tRNA(Cys) + 14 His-tRNA(His) + 9 Tyr-tRNA(Tyr) + 23 Ala-tRNA(Ala) + 14 Asn-tRNA(Asn) + 13 Gln-tRNA(Gln) + 13 Gly-tRNA(Gly) + 18 Lys-tRNA(Lys) + 8 Phe-tRNA(Phe) + 16 Pro-tRNA(Pro) + 15 Ser-tRNA(Ser) + 15 Thr-tRNA(Thr) + 11 Asp-tRNA(Asp) + 14 s_0428 + 20 s_0748 -> 1134 H+ + 567 ADP + 1134 phosphate + 567 GDP + 17 tRNA(Val), cytoplasmic + 16 tRNA(Ile), cytoplasmic + 32 tRNA(Leu), cytoplasmic + 4 tRNA(Trp), cytoplasmic + 9 tRNA(Met), cytoplasmic + 2 tRNA(Cys), cytoplasmic + 14 tRNA(His), cytoplasmic + 9 tRNA(Tyr), cytoplasmic + 23 tRNA(Ala), cytoplasmic + 14 tRNA(Asn), cytoplasmic + 13 tRNA(Gln), cytoplasmic + 13 tRNA(Gly), cytoplasmic + 18 tRNA(Lys), cytoplasmic + 8 tRNA(Phe), cytoplasmic + 16 tRNA(Pro), cytoplasmic + 15 tRNA(Ser), cytoplasmic + 15 tRNA(Thr), cytoplasmic + 11 tRNA(Asp), cytoplasmic + KLMA 20608 peptide + 14 s_1583 + 20 s_1591 in the cytoplasm. r_KLMA_20608_peptide_translation, no gene assigned.
- 963 ATP + 1926 H2O + 963 GTP + 25 Val-tRNA(Val) + 31 Ile-tRNA(Ile) + 27 Leu-tRNA(Leu) + 11 Trp-tRNA(Trp) + 18 Met-tRNA(Met) + 5 Cys-tRNA(Cys) + 12 His-tRNA(His) + 25 Tyr-tRNA(Tyr) + 25 Ala-tRNA(Ala) + 29 Asn-tRNA(Asn) + 9 Gln-tRNA(Gln) + 31 Gly-tRNA(Gly) + 41 Lys-tRNA(Lys) + 27 Phe-tRNA(Phe) + 24 Pro-tRNA(Pro) + 38 Ser-tRNA(Ser) + 23 Thr-tRNA(Thr) + 33 Asp-tRNA(Asp) + 17 s_0428 + 30 s_0748 -> 1926 H+ + 963 ADP + 1926 phosphate + 963 GDP + 25 tRNA(Val), cytoplasmic + 31 tRNA(Ile), cytoplasmic + 27 tRNA(Leu), cytoplasmic + 11 tRNA(Trp), cytoplasmic + 18 tRNA(Met), cytoplasmic + 5 tRNA(Cys), cytoplasmic + 12 tRNA(His), cytoplasmic + 25 tRNA(Tyr), cytoplasmic + 25 tRNA(Ala), cytoplasmic + 29 tRNA(Asn), cytoplasmic + 9 tRNA(Gln), cytoplasmic + 31 tRNA(Gly), cytoplasmic + 41 tRNA(Lys), cytoplasmic + 27 tRNA(Phe), cytoplasmic + 24 tRNA(Pro), cytoplasmic + 38 tRNA(Ser), cytoplasmic + 23 tRNA(Thr), cytoplasmic + 33 tRNA(Asp), cytoplasmic + KLMA 20612 peptide + 17 s_1583 + 30 s_1591 in the cytoplasm. r_KLMA_20612_peptide_translation, no gene assigned.
- 619 ATP + 1238 H2O + 619 GTP + 21 Val-tRNA(Val) + 22 Ile-tRNA(Ile) + 29 Leu-tRNA(Leu) + 7 Trp-tRNA(Trp) + 5 Met-tRNA(Met) + Cys-tRNA(Cys) + 5 His-tRNA(His) + 12 Tyr-tRNA(Tyr) + 16 Ala-tRNA(Ala) + 17 Asn-tRNA(Asn) + 9 Gln-tRNA(Gln) + 24 Gly-tRNA(Gly) + 21 Lys-tRNA(Lys) + 10 Phe-tRNA(Phe) + 22 Pro-tRNA(Pro) + 17 Ser-tRNA(Ser) + 22 Thr-tRNA(Thr) + 15 Asp-tRNA(Asp) + 13 s_0428 + 21 s_0748 -> 1238 H+ + 619 ADP + 1238 phosphate + 619 GDP + 21 tRNA(Val), cytoplasmic + 22 tRNA(Ile), cytoplasmic + 29 tRNA(Leu), cytoplasmic + 7 tRNA(Trp), cytoplasmic + 5 tRNA(Met), cytoplasmic + tRNA(Cys), cytoplasmic + 5 tRNA(His), cytoplasmic + 12 tRNA(Tyr), cytoplasmic + 16 tRNA(Ala), cytoplasmic + 17 tRNA(Asn), cytoplasmic + 9 tRNA(Gln), cytoplasmic + 24 tRNA(Gly), cytoplasmic + 21 tRNA(Lys), cytoplasmic + 10 tRNA(Phe), cytoplasmic + 22 tRNA(Pro), cytoplasmic + 17 tRNA(Ser), cytoplasmic + 22 tRNA(Thr), cytoplasmic + 15 tRNA(Asp), cytoplasmic + KLMA 20619 peptide + 13 s_1583 + 21 s_1591 in the cytoplasm. r_KLMA_20619_peptide_translation, no gene assigned.
- 299 ATP + 598 H2O + 299 GTP + 8 Val-tRNA(Val) + 13 Ile-tRNA(Ile) + 17 Leu-tRNA(Leu) + Trp-tRNA(Trp) + 8 Met-tRNA(Met) + 4 His-tRNA(His) + 6 Tyr-tRNA(Tyr) + 12 Ala-tRNA(Ala) + 5 Asn-tRNA(Asn) + 7 Gln-tRNA(Gln) + 9 Gly-tRNA(Gly) + 9 Lys-tRNA(Lys) + 2 Phe-tRNA(Phe) + 8 Pro-tRNA(Pro) + 9 Ser-tRNA(Ser) + 4 Thr-tRNA(Thr) + 7 Asp-tRNA(Asp) + 12 s_0428 + 8 s_0748 -> 598 H+ + 299 ADP + 598 phosphate + 299 GDP + 8 tRNA(Val), cytoplasmic + 13 tRNA(Ile), cytoplasmic + 17 tRNA(Leu), cytoplasmic + tRNA(Trp), cytoplasmic + 8 tRNA(Met), cytoplasmic + 4 tRNA(His), cytoplasmic + 6 tRNA(Tyr), cytoplasmic + 12 tRNA(Ala), cytoplasmic + 5 tRNA(Asn), cytoplasmic + 7 tRNA(Gln), cytoplasmic + 9 tRNA(Gly), cytoplasmic + 9 tRNA(Lys), cytoplasmic + 2 tRNA(Phe), cytoplasmic + 8 tRNA(Pro), cytoplasmic + 9 tRNA(Ser), cytoplasmic + 4 tRNA(Thr), cytoplasmic + 7 tRNA(Asp), cytoplasmic + KLMA 20626 peptide + 12 s_1583 + 8 s_1591 in the cytoplasm. r_KLMA_20626_peptide_translation, no gene assigned.
- 333 ATP + 666 H2O + 333 GTP + 13 Val-tRNA(Val) + 14 Ile-tRNA(Ile) + 15 Leu-tRNA(Leu) + 2 Trp-tRNA(Trp) + 6 Met-tRNA(Met) + Cys-tRNA(Cys) + 5 His-tRNA(His) + 3 Tyr-tRNA(Tyr) + 14 Ala-tRNA(Ala) + 6 Asn-tRNA(Asn) + 6 Gln-tRNA(Gln) + 16 Gly-tRNA(Gly) + 12 Lys-tRNA(Lys) + 5 Phe-tRNA(Phe) + 6 Pro-tRNA(Pro) + 9 Ser-tRNA(Ser) + 7 Thr-tRNA(Thr) + 9 Asp-tRNA(Asp) + 5 s_0428 + 12 s_0748 -> 666 H+ + 333 ADP + 666 phosphate + 333 GDP + 13 tRNA(Val), cytoplasmic + 14 tRNA(Ile), cytoplasmic + 15 tRNA(Leu), cytoplasmic + 2 tRNA(Trp), cytoplasmic + 6 tRNA(Met), cytoplasmic + tRNA(Cys), cytoplasmic + 5 tRNA(His), cytoplasmic + 3 tRNA(Tyr), cytoplasmic + 14 tRNA(Ala), cytoplasmic + 6 tRNA(Asn), cytoplasmic + 6 tRNA(Gln), cytoplasmic + 16 tRNA(Gly), cytoplasmic + 12 tRNA(Lys), cytoplasmic + 5 tRNA(Phe), cytoplasmic + 6 tRNA(Pro), cytoplasmic + 9 tRNA(Ser), cytoplasmic + 7 tRNA(Thr), cytoplasmic + 9 tRNA(Asp), cytoplasmic + KLMA 20629 peptide + 5 s_1583 + 12 s_1591 in the cytoplasm. r_KLMA_20629_peptide_translation, no gene assigned.
- 653 ATP + 1306 H2O + 653 GTP + 24 Val-tRNA(Val) + 22 Ile-tRNA(Ile) + 34 Leu-tRNA(Leu) + 2 Trp-tRNA(Trp) + 7 Met-tRNA(Met) + 11 Cys-tRNA(Cys) + 9 His-tRNA(His) + 13 Tyr-tRNA(Tyr) + 19 Ala-tRNA(Ala) + 10 Asn-tRNA(Asn) + 6 Gln-tRNA(Gln) + 28 Gly-tRNA(Gly) + 24 Lys-tRNA(Lys) + 7 Phe-tRNA(Phe) + 12 Pro-tRNA(Pro) + 32 Ser-tRNA(Ser) + 20 Thr-tRNA(Thr) + 17 Asp-tRNA(Asp) + 8 s_0428 + 21 s_0748 -> 1306 H+ + 653 ADP + 1306 phosphate + 653 GDP + 24 tRNA(Val), cytoplasmic + 22 tRNA(Ile), cytoplasmic + 34 tRNA(Leu), cytoplasmic + 2 tRNA(Trp), cytoplasmic + 7 tRNA(Met), cytoplasmic + 11 tRNA(Cys), cytoplasmic + 9 tRNA(His), cytoplasmic + 13 tRNA(Tyr), cytoplasmic + 19 tRNA(Ala), cytoplasmic + 10 tRNA(Asn), cytoplasmic + 6 tRNA(Gln), cytoplasmic + 28 tRNA(Gly), cytoplasmic + 24 tRNA(Lys), cytoplasmic + 7 tRNA(Phe), cytoplasmic + 12 tRNA(Pro), cytoplasmic + 32 tRNA(Ser), cytoplasmic + 20 tRNA(Thr), cytoplasmic + 17 tRNA(Asp), cytoplasmic + KLMA 20637 peptide + 8 s_1583 + 21 s_1591 in the cytoplasm. r_KLMA_20637_peptide_translation, no gene assigned.
- 1145 ATP + 2290 H2O + 1145 GTP + 39 Val-tRNA(Val) + 36 Ile-tRNA(Ile) + 75 Leu-tRNA(Leu) + 10 Trp-tRNA(Trp) + 17 Met-tRNA(Met) + 9 Cys-tRNA(Cys) + 9 His-tRNA(His) + 18 Tyr-tRNA(Tyr) + 46 Ala-tRNA(Ala) + 22 Asn-tRNA(Asn) + 10 Gln-tRNA(Gln) + 49 Gly-tRNA(Gly) + 21 Lys-tRNA(Lys) + 37 Phe-tRNA(Phe) + 20 Pro-tRNA(Pro) + 48 Ser-tRNA(Ser) + 34 Thr-tRNA(Thr) + 15 Asp-tRNA(Asp) + 27 s_0428 + 30 s_0748 -> 2290 H+ + 1145 ADP + 2290 phosphate + 1145 GDP + 39 tRNA(Val), cytoplasmic + 36 tRNA(Ile), cytoplasmic + 75 tRNA(Leu), cytoplasmic + 10 tRNA(Trp), cytoplasmic + 17 tRNA(Met), cytoplasmic + 9 tRNA(Cys), cytoplasmic + 9 tRNA(His), cytoplasmic + 18 tRNA(Tyr), cytoplasmic + 46 tRNA(Ala), cytoplasmic + 22 tRNA(Asn), cytoplasmic + 10 tRNA(Gln), cytoplasmic + 49 tRNA(Gly), cytoplasmic + 21 tRNA(Lys), cytoplasmic + 37 tRNA(Phe), cytoplasmic + 20 tRNA(Pro), cytoplasmic + 48 tRNA(Ser), cytoplasmic + 34 tRNA(Thr), cytoplasmic + 15 tRNA(Asp), cytoplasmic + KLMA 20638 peptide + 27 s_1583 + 30 s_1591 in the cytoplasm. r_KLMA_20638_peptide_translation, no gene assigned.
- 943 ATP + 1886 H2O + 943 GTP + 24 Val-tRNA(Val) + 32 Ile-tRNA(Ile) + 46 Leu-tRNA(Leu) + 4 Trp-tRNA(Trp) + 8 Met-tRNA(Met) + 6 Cys-tRNA(Cys) + 8 His-tRNA(His) + 17 Tyr-tRNA(Tyr) + 39 Ala-tRNA(Ala) + 29 Asn-tRNA(Asn) + 21 Gln-tRNA(Gln) + 31 Gly-tRNA(Gly) + 40 Lys-tRNA(Lys) + 20 Phe-tRNA(Phe) + 21 Pro-tRNA(Pro) + 36 Ser-tRNA(Ser) + 20 Thr-tRNA(Thr) + 22 Asp-tRNA(Asp) + 13 s_0428 + 34 s_0748 -> 1886 H+ + 943 ADP + 1886 phosphate + 943 GDP + 24 tRNA(Val), cytoplasmic + 32 tRNA(Ile), cytoplasmic + 46 tRNA(Leu), cytoplasmic + 4 tRNA(Trp), cytoplasmic + 8 tRNA(Met), cytoplasmic + 6 tRNA(Cys), cytoplasmic + 8 tRNA(His), cytoplasmic + 17 tRNA(Tyr), cytoplasmic + 39 tRNA(Ala), cytoplasmic + 29 tRNA(Asn), cytoplasmic + 21 tRNA(Gln), cytoplasmic + 31 tRNA(Gly), cytoplasmic + 40 tRNA(Lys), cytoplasmic + 20 tRNA(Phe), cytoplasmic + 21 tRNA(Pro), cytoplasmic + 36 tRNA(Ser), cytoplasmic + 20 tRNA(Thr), cytoplasmic + 22 tRNA(Asp), cytoplasmic + KLMA 20643 peptide + 13 s_1583 + 34 s_1591 in the cytoplasm. r_KLMA_20643_peptide_translation, no gene assigned.
- 3137 ATP + 6274 H2O + 3137 GTP + 88 Val-tRNA(Val) + 113 Ile-tRNA(Ile) + 157 Leu-tRNA(Leu) + 20 Trp-tRNA(Trp) + 51 Met-tRNA(Met) + 20 Cys-tRNA(Cys) + 26 His-tRNA(His) + 58 Tyr-tRNA(Tyr) + 94 Ala-tRNA(Ala) + 94 Asn-tRNA(Asn) + 56 Gln-tRNA(Gln) + 75 Gly-tRNA(Gly) + 107 Lys-tRNA(Lys) + 62 Phe-tRNA(Phe) + 49 Pro-tRNA(Pro) + 124 Ser-tRNA(Ser) + 98 Thr-tRNA(Thr) + 95 Asp-tRNA(Asp) + 77 s_0428 + 104 s_0748 -> 6274 H+ + 3137 ADP + 6274 phosphate + 3137 GDP + 88 tRNA(Val), cytoplasmic + 113 tRNA(Ile), cytoplasmic + 157 tRNA(Leu), cytoplasmic + 20 tRNA(Trp), cytoplasmic + 51 tRNA(Met), cytoplasmic + 20 tRNA(Cys), cytoplasmic + 26 tRNA(His), cytoplasmic + 58 tRNA(Tyr), cytoplasmic + 94 tRNA(Ala), cytoplasmic + 94 tRNA(Asn), cytoplasmic + 56 tRNA(Gln), cytoplasmic + 75 tRNA(Gly), cytoplasmic + 107 tRNA(Lys), cytoplasmic + 62 tRNA(Phe), cytoplasmic + 49 tRNA(Pro), cytoplasmic + 124 tRNA(Ser), cytoplasmic + 98 tRNA(Thr), cytoplasmic + 95 tRNA(Asp), cytoplasmic + KLMA 20644 peptide + 77 s_1583 + 104 s_1591 in the cytoplasm. r_KLMA_20644_peptide_translation, no gene assigned.
- 1669 ATP + 3338 H2O + 1669 GTP + 51 Val-tRNA(Val) + 56 Ile-tRNA(Ile) + 89 Leu-tRNA(Leu) + 17 Trp-tRNA(Trp) + 12 Met-tRNA(Met) + 6 Cys-tRNA(Cys) + 29 His-tRNA(His) + 38 Tyr-tRNA(Tyr) + 68 Ala-tRNA(Ala) + 25 Asn-tRNA(Asn) + 21 Gln-tRNA(Gln) + 53 Gly-tRNA(Gly) + 56 Lys-tRNA(Lys) + 51 Phe-tRNA(Phe) + 38 Pro-tRNA(Pro) + 64 Ser-tRNA(Ser) + 42 Thr-tRNA(Thr) + 44 Asp-tRNA(Asp) + 26 s_0428 + 48 s_0748 -> 3338 H+ + 1669 ADP + 3338 phosphate + 1669 GDP + 51 tRNA(Val), cytoplasmic + 56 tRNA(Ile), cytoplasmic + 89 tRNA(Leu), cytoplasmic + 17 tRNA(Trp), cytoplasmic + 12 tRNA(Met), cytoplasmic + 6 tRNA(Cys), cytoplasmic + 29 tRNA(His), cytoplasmic + 38 tRNA(Tyr), cytoplasmic + 68 tRNA(Ala), cytoplasmic + 25 tRNA(Asn), cytoplasmic + 21 tRNA(Gln), cytoplasmic + 53 tRNA(Gly), cytoplasmic + 56 tRNA(Lys), cytoplasmic + 51 tRNA(Phe), cytoplasmic + 38 tRNA(Pro), cytoplasmic + 64 tRNA(Ser), cytoplasmic + 42 tRNA(Thr), cytoplasmic + 44 tRNA(Asp), cytoplasmic + KLMA 20657 peptide + 26 s_1583 + 48 s_1591 in the cytoplasm. r_KLMA_20657_peptide_translation, no gene assigned.
- 1051 ATP + 2102 H2O + 1051 GTP + 36 Val-tRNA(Val) + 35 Ile-tRNA(Ile) + 59 Leu-tRNA(Leu) + 8 Met-tRNA(Met) + 8 Cys-tRNA(Cys) + 7 His-tRNA(His) + 29 Tyr-tRNA(Tyr) + 21 Ala-tRNA(Ala) + 32 Asn-tRNA(Asn) + 13 Gln-tRNA(Gln) + 29 Gly-tRNA(Gly) + 32 Lys-tRNA(Lys) + 22 Phe-tRNA(Phe) + 17 Pro-tRNA(Pro) + 46 Ser-tRNA(Ser) + 25 Thr-tRNA(Thr) + 37 Asp-tRNA(Asp) + 33 s_0428 + 36 s_0748 -> 2102 H+ + 1051 ADP + 2102 phosphate + 1051 GDP + 36 tRNA(Val), cytoplasmic + 35 tRNA(Ile), cytoplasmic + 59 tRNA(Leu), cytoplasmic + 8 tRNA(Met), cytoplasmic + 8 tRNA(Cys), cytoplasmic + 7 tRNA(His), cytoplasmic + 29 tRNA(Tyr), cytoplasmic + 21 tRNA(Ala), cytoplasmic + 32 tRNA(Asn), cytoplasmic + 13 tRNA(Gln), cytoplasmic + 29 tRNA(Gly), cytoplasmic + 32 tRNA(Lys), cytoplasmic + 22 tRNA(Phe), cytoplasmic + 17 tRNA(Pro), cytoplasmic + 46 tRNA(Ser), cytoplasmic + 25 tRNA(Thr), cytoplasmic + 37 tRNA(Asp), cytoplasmic + KLMA 20665 peptide + 33 s_1583 + 36 s_1591 in the cytoplasm. r_KLMA_20665_peptide_translation, no gene assigned.
- 1009 ATP + 2018 H2O + 1009 GTP + 48 Val-tRNA(Val) + 32 Ile-tRNA(Ile) + 38 Leu-tRNA(Leu) + 7 Trp-tRNA(Trp) + 9 Met-tRNA(Met) + 8 Cys-tRNA(Cys) + 8 His-tRNA(His) + 18 Tyr-tRNA(Tyr) + 40 Ala-tRNA(Ala) + 25 Asn-tRNA(Asn) + 21 Gln-tRNA(Gln) + 46 Gly-tRNA(Gly) + 34 Lys-tRNA(Lys) + 23 Phe-tRNA(Phe) + 23 Pro-tRNA(Pro) + 31 Ser-tRNA(Ser) + 30 Thr-tRNA(Thr) + 25 Asp-tRNA(Asp) + 8 s_0428 + 30 s_0748 -> 2018 H+ + 1009 ADP + 2018 phosphate + 1009 GDP + 48 tRNA(Val), cytoplasmic + 32 tRNA(Ile), cytoplasmic + 38 tRNA(Leu), cytoplasmic + 7 tRNA(Trp), cytoplasmic + 9 tRNA(Met), cytoplasmic + 8 tRNA(Cys), cytoplasmic + 8 tRNA(His), cytoplasmic + 18 tRNA(Tyr), cytoplasmic + 40 tRNA(Ala), cytoplasmic + 25 tRNA(Asn), cytoplasmic + 21 tRNA(Gln), cytoplasmic + 46 tRNA(Gly), cytoplasmic + 34 tRNA(Lys), cytoplasmic + 23 tRNA(Phe), cytoplasmic + 23 tRNA(Pro), cytoplasmic + 31 tRNA(Ser), cytoplasmic + 30 tRNA(Thr), cytoplasmic + 25 tRNA(Asp), cytoplasmic + KLMA 20672 peptide + 8 s_1583 + 30 s_1591 in the cytoplasm. r_KLMA_20672_peptide_translation, no gene assigned.
- 1005 ATP + 2010 H2O + 1005 GTP + 35 Val-tRNA(Val) + 36 Ile-tRNA(Ile) + 37 Leu-tRNA(Leu) + 6 Trp-tRNA(Trp) + 7 Met-tRNA(Met) + 6 Cys-tRNA(Cys) + 7 His-tRNA(His) + 19 Tyr-tRNA(Tyr) + 47 Ala-tRNA(Ala) + 25 Asn-tRNA(Asn) + 21 Gln-tRNA(Gln) + 38 Gly-tRNA(Gly) + 33 Lys-tRNA(Lys) + 28 Phe-tRNA(Phe) + 25 Pro-tRNA(Pro) + 44 Ser-tRNA(Ser) + 23 Thr-tRNA(Thr) + 24 Asp-tRNA(Asp) + 9 s_0428 + 32 s_0748 -> 2010 H+ + 1005 ADP + 2010 phosphate + 1005 GDP + 35 tRNA(Val), cytoplasmic + 36 tRNA(Ile), cytoplasmic + 37 tRNA(Leu), cytoplasmic + 6 tRNA(Trp), cytoplasmic + 7 tRNA(Met), cytoplasmic + 6 tRNA(Cys), cytoplasmic + 7 tRNA(His), cytoplasmic + 19 tRNA(Tyr), cytoplasmic + 47 tRNA(Ala), cytoplasmic + 25 tRNA(Asn), cytoplasmic + 21 tRNA(Gln), cytoplasmic + 38 tRNA(Gly), cytoplasmic + 33 tRNA(Lys), cytoplasmic + 28 tRNA(Phe), cytoplasmic + 25 tRNA(Pro), cytoplasmic + 44 tRNA(Ser), cytoplasmic + 23 tRNA(Thr), cytoplasmic + 24 tRNA(Asp), cytoplasmic + KLMA 20673 peptide + 9 s_1583 + 32 s_1591 in the cytoplasm. r_KLMA_20673_peptide_translation, no gene assigned.
- 1685 ATP + 3370 H2O + 1685 GTP + 44 Val-tRNA(Val) + 56 Ile-tRNA(Ile) + 61 Leu-tRNA(Leu) + 7 Trp-tRNA(Trp) + 17 Met-tRNA(Met) + 4 Cys-tRNA(Cys) + 22 His-tRNA(His) + 22 Tyr-tRNA(Tyr) + 43 Ala-tRNA(Ala) + 46 Asn-tRNA(Asn) + 22 Gln-tRNA(Gln) + 38 Gly-tRNA(Gly) + 55 Lys-tRNA(Lys) + 23 Phe-tRNA(Phe) + 51 Pro-tRNA(Pro) + 91 Ser-tRNA(Ser) + 55 Thr-tRNA(Thr) + 83 Asp-tRNA(Asp) + 37 s_0428 + 65 s_0748 -> 3370 H+ + 1685 ADP + 3370 phosphate + 1685 GDP + 44 tRNA(Val), cytoplasmic + 56 tRNA(Ile), cytoplasmic + 61 tRNA(Leu), cytoplasmic + 7 tRNA(Trp), cytoplasmic + 17 tRNA(Met), cytoplasmic + 4 tRNA(Cys), cytoplasmic + 22 tRNA(His), cytoplasmic + 22 tRNA(Tyr), cytoplasmic + 43 tRNA(Ala), cytoplasmic + 46 tRNA(Asn), cytoplasmic + 22 tRNA(Gln), cytoplasmic + 38 tRNA(Gly), cytoplasmic + 55 tRNA(Lys), cytoplasmic + 23 tRNA(Phe), cytoplasmic + 51 tRNA(Pro), cytoplasmic + 91 tRNA(Ser), cytoplasmic + 55 tRNA(Thr), cytoplasmic + 83 tRNA(Asp), cytoplasmic + KLMA 20679 peptide + 37 s_1583 + 65 s_1591 in the cytoplasm. r_KLMA_20679_peptide_translation, no gene assigned.
- 1259 ATP + 2518 H2O + 1259 GTP + 39 Val-tRNA(Val) + 55 Ile-tRNA(Ile) + 76 Leu-tRNA(Leu) + 3 Trp-tRNA(Trp) + 7 Met-tRNA(Met) + 13 Cys-tRNA(Cys) + 10 His-tRNA(His) + 14 Tyr-tRNA(Tyr) + 40 Ala-tRNA(Ala) + 26 Asn-tRNA(Asn) + 17 Gln-tRNA(Gln) + 49 Gly-tRNA(Gly) + 19 Lys-tRNA(Lys) + 43 Phe-tRNA(Phe) + 43 Pro-tRNA(Pro) + 62 Ser-tRNA(Ser) + 40 Thr-tRNA(Thr) + 28 Asp-tRNA(Asp) + 25 s_0428 + 20 s_0748 -> 2518 H+ + 1259 ADP + 2518 phosphate + 1259 GDP + 39 tRNA(Val), cytoplasmic + 55 tRNA(Ile), cytoplasmic + 76 tRNA(Leu), cytoplasmic + 3 tRNA(Trp), cytoplasmic + 7 tRNA(Met), cytoplasmic + 13 tRNA(Cys), cytoplasmic + 10 tRNA(His), cytoplasmic + 14 tRNA(Tyr), cytoplasmic + 40 tRNA(Ala), cytoplasmic + 26 tRNA(Asn), cytoplasmic + 17 tRNA(Gln), cytoplasmic + 49 tRNA(Gly), cytoplasmic + 19 tRNA(Lys), cytoplasmic + 43 tRNA(Phe), cytoplasmic + 43 tRNA(Pro), cytoplasmic + 62 tRNA(Ser), cytoplasmic + 40 tRNA(Thr), cytoplasmic + 28 tRNA(Asp), cytoplasmic + KLMA 20681 peptide + 25 s_1583 + 20 s_1591 in the cytoplasm. r_KLMA_20681_peptide_translation, no gene assigned.
- 807 ATP + 1614 H2O + 807 GTP + 20 Val-tRNA(Val) + 35 Ile-tRNA(Ile) + 64 Leu-tRNA(Leu) + 9 Trp-tRNA(Trp) + 8 Met-tRNA(Met) + 7 Cys-tRNA(Cys) + 9 His-tRNA(His) + 24 Tyr-tRNA(Tyr) + 26 Ala-tRNA(Ala) + 20 Asn-tRNA(Asn) + 10 Gln-tRNA(Gln) + 17 Gly-tRNA(Gly) + 20 Lys-tRNA(Lys) + 41 Phe-tRNA(Phe) + 14 Pro-tRNA(Pro) + 22 Ser-tRNA(Ser) + 21 Thr-tRNA(Thr) + 12 Asp-tRNA(Asp) + 13 s_0428 + 11 s_0748 -> 1614 H+ + 807 ADP + 1614 phosphate + 807 GDP + 20 tRNA(Val), cytoplasmic + 35 tRNA(Ile), cytoplasmic + 64 tRNA(Leu), cytoplasmic + 9 tRNA(Trp), cytoplasmic + 8 tRNA(Met), cytoplasmic + 7 tRNA(Cys), cytoplasmic + 9 tRNA(His), cytoplasmic + 24 tRNA(Tyr), cytoplasmic + 26 tRNA(Ala), cytoplasmic + 20 tRNA(Asn), cytoplasmic + 10 tRNA(Gln), cytoplasmic + 17 tRNA(Gly), cytoplasmic + 20 tRNA(Lys), cytoplasmic + 41 tRNA(Phe), cytoplasmic + 14 tRNA(Pro), cytoplasmic + 22 tRNA(Ser), cytoplasmic + 21 tRNA(Thr), cytoplasmic + 12 tRNA(Asp), cytoplasmic + KLMA 20687 peptide + 13 s_1583 + 11 s_1591 in the cytoplasm. r_KLMA_20687_peptide_translation, no gene assigned.
- 1187 ATP + 2374 H2O + 1187 GTP + 55 Val-tRNA(Val) + 37 Ile-tRNA(Ile) + 77 Leu-tRNA(Leu) + 5 Trp-tRNA(Trp) + 8 Met-tRNA(Met) + 8 Cys-tRNA(Cys) + 10 His-tRNA(His) + 19 Tyr-tRNA(Tyr) + 48 Ala-tRNA(Ala) + 39 Asn-tRNA(Asn) + 16 Gln-tRNA(Gln) + 43 Gly-tRNA(Gly) + 19 Lys-tRNA(Lys) + 26 Phe-tRNA(Phe) + 30 Pro-tRNA(Pro) + 59 Ser-tRNA(Ser) + 35 Thr-tRNA(Thr) + 29 Asp-tRNA(Asp) + 14 s_0428 + 16 s_0748 -> 2374 H+ + 1187 ADP + 2374 phosphate + 1187 GDP + 55 tRNA(Val), cytoplasmic + 37 tRNA(Ile), cytoplasmic + 77 tRNA(Leu), cytoplasmic + 5 tRNA(Trp), cytoplasmic + 8 tRNA(Met), cytoplasmic + 8 tRNA(Cys), cytoplasmic + 10 tRNA(His), cytoplasmic + 19 tRNA(Tyr), cytoplasmic + 48 tRNA(Ala), cytoplasmic + 39 tRNA(Asn), cytoplasmic + 16 tRNA(Gln), cytoplasmic + 43 tRNA(Gly), cytoplasmic + 19 tRNA(Lys), cytoplasmic + 26 tRNA(Phe), cytoplasmic + 30 tRNA(Pro), cytoplasmic + 59 tRNA(Ser), cytoplasmic + 35 tRNA(Thr), cytoplasmic + 29 tRNA(Asp), cytoplasmic + KLMA 20690 peptide + 14 s_1583 + 16 s_1591 in the cytoplasm. r_KLMA_20690_peptide_translation, no gene assigned.
- 1361 ATP + 2722 H2O + 1361 GTP + 58 Val-tRNA(Val) + 43 Ile-tRNA(Ile) + 49 Leu-tRNA(Leu) + 2 Trp-tRNA(Trp) + 14 Met-tRNA(Met) + Cys-tRNA(Cys) + 8 His-tRNA(His) + 16 Tyr-tRNA(Tyr) + 67 Ala-tRNA(Ala) + 35 Asn-tRNA(Asn) + 23 Gln-tRNA(Gln) + 48 Gly-tRNA(Gly) + 56 Lys-tRNA(Lys) + 27 Phe-tRNA(Phe) + 17 Pro-tRNA(Pro) + 37 Ser-tRNA(Ser) + 43 Thr-tRNA(Thr) + 50 Asp-tRNA(Asp) + 23 s_0428 + 63 s_0748 -> 2722 H+ + 1361 ADP + 2722 phosphate + 1361 GDP + 58 tRNA(Val), cytoplasmic + 43 tRNA(Ile), cytoplasmic + 49 tRNA(Leu), cytoplasmic + 2 tRNA(Trp), cytoplasmic + 14 tRNA(Met), cytoplasmic + tRNA(Cys), cytoplasmic + 8 tRNA(His), cytoplasmic + 16 tRNA(Tyr), cytoplasmic + 67 tRNA(Ala), cytoplasmic + 35 tRNA(Asn), cytoplasmic + 23 tRNA(Gln), cytoplasmic + 48 tRNA(Gly), cytoplasmic + 56 tRNA(Lys), cytoplasmic + 27 tRNA(Phe), cytoplasmic + 17 tRNA(Pro), cytoplasmic + 37 tRNA(Ser), cytoplasmic + 43 tRNA(Thr), cytoplasmic + 50 tRNA(Asp), cytoplasmic + KLMA 20691 peptide + 23 s_1583 + 63 s_1591 in the cytoplasm. r_KLMA_20691_peptide_translation, no gene assigned.
- 885 ATP + 1770 H2O + 885 GTP + 28 Val-tRNA(Val) + 31 Ile-tRNA(Ile) + 54 Leu-tRNA(Leu) + 3 Trp-tRNA(Trp) + 11 Met-tRNA(Met) + 6 Cys-tRNA(Cys) + 13 His-tRNA(His) + 20 Tyr-tRNA(Tyr) + 28 Ala-tRNA(Ala) + 15 Asn-tRNA(Asn) + 16 Gln-tRNA(Gln) + 16 Gly-tRNA(Gly) + 39 Lys-tRNA(Lys) + 24 Phe-tRNA(Phe) + 15 Pro-tRNA(Pro) + 24 Ser-tRNA(Ser) + 20 Thr-tRNA(Thr) + 25 Asp-tRNA(Asp) + 15 s_0428 + 39 s_0748 -> 1770 H+ + 885 ADP + 1770 phosphate + 885 GDP + 28 tRNA(Val), cytoplasmic + 31 tRNA(Ile), cytoplasmic + 54 tRNA(Leu), cytoplasmic + 3 tRNA(Trp), cytoplasmic + 11 tRNA(Met), cytoplasmic + 6 tRNA(Cys), cytoplasmic + 13 tRNA(His), cytoplasmic + 20 tRNA(Tyr), cytoplasmic + 28 tRNA(Ala), cytoplasmic + 15 tRNA(Asn), cytoplasmic + 16 tRNA(Gln), cytoplasmic + 16 tRNA(Gly), cytoplasmic + 39 tRNA(Lys), cytoplasmic + 24 tRNA(Phe), cytoplasmic + 15 tRNA(Pro), cytoplasmic + 24 tRNA(Ser), cytoplasmic + 20 tRNA(Thr), cytoplasmic + 25 tRNA(Asp), cytoplasmic + KLMA 20722 peptide + 15 s_1583 + 39 s_1591 in the cytoplasm. r_KLMA_20722_peptide_translation, no gene assigned.
- 395 ATP + 790 H2O + 395 GTP + 10 Val-tRNA(Val) + 8 Ile-tRNA(Ile) + 13 Leu-tRNA(Leu) + 10 Met-tRNA(Met) + 5 Cys-tRNA(Cys) + His-tRNA(His) + 8 Tyr-tRNA(Tyr) + 20 Ala-tRNA(Ala) + 9 Asn-tRNA(Asn) + 10 Gln-tRNA(Gln) + 23 Gly-tRNA(Gly) + 12 Lys-tRNA(Lys) + 11 Phe-tRNA(Phe) + 13 Pro-tRNA(Pro) + 12 Ser-tRNA(Ser) + 9 Thr-tRNA(Thr) + 10 Asp-tRNA(Asp) + 5 s_0428 + 8 s_0748 -> 790 H+ + 395 ADP + 790 phosphate + 395 GDP + 10 tRNA(Val), cytoplasmic + 8 tRNA(Ile), cytoplasmic + 13 tRNA(Leu), cytoplasmic + 10 tRNA(Met), cytoplasmic + 5 tRNA(Cys), cytoplasmic + tRNA(His), cytoplasmic + 8 tRNA(Tyr), cytoplasmic + 20 tRNA(Ala), cytoplasmic + 9 tRNA(Asn), cytoplasmic + 10 tRNA(Gln), cytoplasmic + 23 tRNA(Gly), cytoplasmic + 12 tRNA(Lys), cytoplasmic + 11 tRNA(Phe), cytoplasmic + 13 tRNA(Pro), cytoplasmic + 12 tRNA(Ser), cytoplasmic + 9 tRNA(Thr), cytoplasmic + 10 tRNA(Asp), cytoplasmic + KLMA 20731 peptide + 5 s_1583 + 8 s_1591 in the cytoplasm. r_KLMA_20731_peptide_translation, no gene assigned.
- 2071 ATP + 4142 H2O + 2071 GTP + 58 Val-tRNA(Val) + 71 Ile-tRNA(Ile) + 120 Leu-tRNA(Leu) + 6 Trp-tRNA(Trp) + 14 Met-tRNA(Met) + 6 Cys-tRNA(Cys) + 19 His-tRNA(His) + 46 Tyr-tRNA(Tyr) + 45 Ala-tRNA(Ala) + 72 Asn-tRNA(Asn) + 40 Gln-tRNA(Gln) + 55 Gly-tRNA(Gly) + 83 Lys-tRNA(Lys) + 56 Phe-tRNA(Phe) + 35 Pro-tRNA(Pro) + 97 Ser-tRNA(Ser) + 55 Thr-tRNA(Thr) + 65 Asp-tRNA(Asp) + 29 s_0428 + 63 s_0748 -> 4142 H+ + 2071 ADP + 4142 phosphate + 2071 GDP + 58 tRNA(Val), cytoplasmic + 71 tRNA(Ile), cytoplasmic + 120 tRNA(Leu), cytoplasmic + 6 tRNA(Trp), cytoplasmic + 14 tRNA(Met), cytoplasmic + 6 tRNA(Cys), cytoplasmic + 19 tRNA(His), cytoplasmic + 46 tRNA(Tyr), cytoplasmic + 45 tRNA(Ala), cytoplasmic + 72 tRNA(Asn), cytoplasmic + 40 tRNA(Gln), cytoplasmic + 55 tRNA(Gly), cytoplasmic + 83 tRNA(Lys), cytoplasmic + 56 tRNA(Phe), cytoplasmic + 35 tRNA(Pro), cytoplasmic + 97 tRNA(Ser), cytoplasmic + 55 tRNA(Thr), cytoplasmic + 65 tRNA(Asp), cytoplasmic + KLMA 20734 peptide + 29 s_1583 + 63 s_1591 in the cytoplasm. r_KLMA_20734_peptide_translation, no gene assigned.
- 1037 ATP + 2074 H2O + 1037 GTP + 38 Val-tRNA(Val) + 21 Ile-tRNA(Ile) + 46 Leu-tRNA(Leu) + 8 Trp-tRNA(Trp) + 14 Met-tRNA(Met) + 7 Cys-tRNA(Cys) + 18 His-tRNA(His) + 18 Tyr-tRNA(Tyr) + 17 Ala-tRNA(Ala) + 35 Asn-tRNA(Asn) + 22 Gln-tRNA(Gln) + 33 Gly-tRNA(Gly) + 33 Lys-tRNA(Lys) + 28 Phe-tRNA(Phe) + 29 Pro-tRNA(Pro) + 40 Ser-tRNA(Ser) + 29 Thr-tRNA(Thr) + 25 Asp-tRNA(Asp) + 25 s_0428 + 32 s_0748 -> 2074 H+ + 1037 ADP + 2074 phosphate + 1037 GDP + 38 tRNA(Val), cytoplasmic + 21 tRNA(Ile), cytoplasmic + 46 tRNA(Leu), cytoplasmic + 8 tRNA(Trp), cytoplasmic + 14 tRNA(Met), cytoplasmic + 7 tRNA(Cys), cytoplasmic + 18 tRNA(His), cytoplasmic + 18 tRNA(Tyr), cytoplasmic + 17 tRNA(Ala), cytoplasmic + 35 tRNA(Asn), cytoplasmic + 22 tRNA(Gln), cytoplasmic + 33 tRNA(Gly), cytoplasmic + 33 tRNA(Lys), cytoplasmic + 28 tRNA(Phe), cytoplasmic + 29 tRNA(Pro), cytoplasmic + 40 tRNA(Ser), cytoplasmic + 29 tRNA(Thr), cytoplasmic + 25 tRNA(Asp), cytoplasmic + KLMA 20751 peptide + 25 s_1583 + 32 s_1591 in the cytoplasm. r_KLMA_20751_peptide_translation, no gene assigned.
- 643 ATP + 1286 H2O + 643 GTP + 29 Val-tRNA(Val) + 16 Ile-tRNA(Ile) + 31 Leu-tRNA(Leu) + 3 Trp-tRNA(Trp) + 9 Met-tRNA(Met) + 16 Cys-tRNA(Cys) + 6 His-tRNA(His) + 10 Tyr-tRNA(Tyr) + 21 Ala-tRNA(Ala) + 14 Asn-tRNA(Asn) + 10 Gln-tRNA(Gln) + 18 Gly-tRNA(Gly) + 19 Lys-tRNA(Lys) + 4 Phe-tRNA(Phe) + 9 Pro-tRNA(Pro) + 22 Ser-tRNA(Ser) + 17 Thr-tRNA(Thr) + 22 Asp-tRNA(Asp) + 24 s_0428 + 21 s_0748 -> 1286 H+ + 643 ADP + 1286 phosphate + 643 GDP + 29 tRNA(Val), cytoplasmic + 16 tRNA(Ile), cytoplasmic + 31 tRNA(Leu), cytoplasmic + 3 tRNA(Trp), cytoplasmic + 9 tRNA(Met), cytoplasmic + 16 tRNA(Cys), cytoplasmic + 6 tRNA(His), cytoplasmic + 10 tRNA(Tyr), cytoplasmic + 21 tRNA(Ala), cytoplasmic + 14 tRNA(Asn), cytoplasmic + 10 tRNA(Gln), cytoplasmic + 18 tRNA(Gly), cytoplasmic + 19 tRNA(Lys), cytoplasmic + 4 tRNA(Phe), cytoplasmic + 9 tRNA(Pro), cytoplasmic + 22 tRNA(Ser), cytoplasmic + 17 tRNA(Thr), cytoplasmic + 22 tRNA(Asp), cytoplasmic + KLMA 20752 peptide + 24 s_1583 + 21 s_1591 in the cytoplasm. r_KLMA_20752_peptide_translation, no gene assigned.
- 529 ATP + 1058 H2O + 529 GTP + 15 Val-tRNA(Val) + 18 Ile-tRNA(Ile) + 27 Leu-tRNA(Leu) + 2 Trp-tRNA(Trp) + 5 Met-tRNA(Met) + 5 Cys-tRNA(Cys) + 5 His-tRNA(His) + 6 Tyr-tRNA(Tyr) + 12 Ala-tRNA(Ala) + 13 Asn-tRNA(Asn) + 11 Gln-tRNA(Gln) + 18 Gly-tRNA(Gly) + 20 Lys-tRNA(Lys) + 14 Phe-tRNA(Phe) + 21 Pro-tRNA(Pro) + 18 Ser-tRNA(Ser) + 14 Thr-tRNA(Thr) + 15 Asp-tRNA(Asp) + 8 s_0428 + 17 s_0748 -> 1058 H+ + 529 ADP + 1058 phosphate + 529 GDP + 15 tRNA(Val), cytoplasmic + 18 tRNA(Ile), cytoplasmic + 27 tRNA(Leu), cytoplasmic + 2 tRNA(Trp), cytoplasmic + 5 tRNA(Met), cytoplasmic + 5 tRNA(Cys), cytoplasmic + 5 tRNA(His), cytoplasmic + 6 tRNA(Tyr), cytoplasmic + 12 tRNA(Ala), cytoplasmic + 13 tRNA(Asn), cytoplasmic + 11 tRNA(Gln), cytoplasmic + 18 tRNA(Gly), cytoplasmic + 20 tRNA(Lys), cytoplasmic + 14 tRNA(Phe), cytoplasmic + 21 tRNA(Pro), cytoplasmic + 18 tRNA(Ser), cytoplasmic + 14 tRNA(Thr), cytoplasmic + 15 tRNA(Asp), cytoplasmic + KLMA 20753 peptide + 8 s_1583 + 17 s_1591 in the cytoplasm. r_KLMA_20753_peptide_translation, no gene assigned.
- 989 ATP + 1978 H2O + 989 GTP + 33 Val-tRNA(Val) + 35 Ile-tRNA(Ile) + 48 Leu-tRNA(Leu) + 19 Trp-tRNA(Trp) + 15 Met-tRNA(Met) + 12 Cys-tRNA(Cys) + 11 His-tRNA(His) + 14 Tyr-tRNA(Tyr) + 49 Ala-tRNA(Ala) + 17 Asn-tRNA(Asn) + 7 Gln-tRNA(Gln) + 55 Gly-tRNA(Gly) + 16 Lys-tRNA(Lys) + 24 Phe-tRNA(Phe) + 23 Pro-tRNA(Pro) + 31 Ser-tRNA(Ser) + 38 Thr-tRNA(Thr) + 18 Asp-tRNA(Asp) + 13 s_0428 + 16 s_0748 -> 1978 H+ + 989 ADP + 1978 phosphate + 989 GDP + 33 tRNA(Val), cytoplasmic + 35 tRNA(Ile), cytoplasmic + 48 tRNA(Leu), cytoplasmic + 19 tRNA(Trp), cytoplasmic + 15 tRNA(Met), cytoplasmic + 12 tRNA(Cys), cytoplasmic + 11 tRNA(His), cytoplasmic + 14 tRNA(Tyr), cytoplasmic + 49 tRNA(Ala), cytoplasmic + 17 tRNA(Asn), cytoplasmic + 7 tRNA(Gln), cytoplasmic + 55 tRNA(Gly), cytoplasmic + 16 tRNA(Lys), cytoplasmic + 24 tRNA(Phe), cytoplasmic + 23 tRNA(Pro), cytoplasmic + 31 tRNA(Ser), cytoplasmic + 38 tRNA(Thr), cytoplasmic + 18 tRNA(Asp), cytoplasmic + KLMA 20766 peptide + 13 s_1583 + 16 s_1591 in the cytoplasm. r_KLMA_20766_peptide_translation, no gene assigned.
- 313 ATP + 626 H2O + 313 GTP + 15 Val-tRNA(Val) + 12 Ile-tRNA(Ile) + 12 Leu-tRNA(Leu) + Trp-tRNA(Trp) + 5 Met-tRNA(Met) + 5 Cys-tRNA(Cys) + 5 His-tRNA(His) + 7 Tyr-tRNA(Tyr) + 8 Ala-tRNA(Ala) + 4 Asn-tRNA(Asn) + 5 Gln-tRNA(Gln) + 15 Gly-tRNA(Gly) + 15 Lys-tRNA(Lys) + 4 Phe-tRNA(Phe) + Pro-tRNA(Pro) + 9 Ser-tRNA(Ser) + 6 Thr-tRNA(Thr) + 9 Asp-tRNA(Asp) + 6 s_0428 + 12 s_0748 -> 626 H+ + 313 ADP + 626 phosphate + 313 GDP + 15 tRNA(Val), cytoplasmic + 12 tRNA(Ile), cytoplasmic + 12 tRNA(Leu), cytoplasmic + tRNA(Trp), cytoplasmic + 5 tRNA(Met), cytoplasmic + 5 tRNA(Cys), cytoplasmic + 5 tRNA(His), cytoplasmic + 7 tRNA(Tyr), cytoplasmic + 8 tRNA(Ala), cytoplasmic + 4 tRNA(Asn), cytoplasmic + 5 tRNA(Gln), cytoplasmic + 15 tRNA(Gly), cytoplasmic + 15 tRNA(Lys), cytoplasmic + 4 tRNA(Phe), cytoplasmic + tRNA(Pro), cytoplasmic + 9 tRNA(Ser), cytoplasmic + 6 tRNA(Thr), cytoplasmic + 9 tRNA(Asp), cytoplasmic + KLMA 20768 peptide + 6 s_1583 + 12 s_1591 in the cytoplasm. r_KLMA_20768_peptide_translation, no gene assigned.
- 733 ATP + 1466 H2O + 733 GTP + 22 Val-tRNA(Val) + 20 Ile-tRNA(Ile) + 37 Leu-tRNA(Leu) + 5 Trp-tRNA(Trp) + 5 Met-tRNA(Met) + 4 Cys-tRNA(Cys) + 8 His-tRNA(His) + 20 Tyr-tRNA(Tyr) + 19 Ala-tRNA(Ala) + 10 Asn-tRNA(Asn) + 13 Gln-tRNA(Gln) + 32 Gly-tRNA(Gly) + 23 Lys-tRNA(Lys) + 15 Phe-tRNA(Phe) + 19 Pro-tRNA(Pro) + 26 Ser-tRNA(Ser) + 18 Thr-tRNA(Thr) + 22 Asp-tRNA(Asp) + 24 s_0428 + 24 s_0748 -> 1466 H+ + 733 ADP + 1466 phosphate + 733 GDP + 22 tRNA(Val), cytoplasmic + 20 tRNA(Ile), cytoplasmic + 37 tRNA(Leu), cytoplasmic + 5 tRNA(Trp), cytoplasmic + 5 tRNA(Met), cytoplasmic + 4 tRNA(Cys), cytoplasmic + 8 tRNA(His), cytoplasmic + 20 tRNA(Tyr), cytoplasmic + 19 tRNA(Ala), cytoplasmic + 10 tRNA(Asn), cytoplasmic + 13 tRNA(Gln), cytoplasmic + 32 tRNA(Gly), cytoplasmic + 23 tRNA(Lys), cytoplasmic + 15 tRNA(Phe), cytoplasmic + 19 tRNA(Pro), cytoplasmic + 26 tRNA(Ser), cytoplasmic + 18 tRNA(Thr), cytoplasmic + 22 tRNA(Asp), cytoplasmic + KLMA 20774 peptide + 24 s_1583 + 24 s_1591 in the cytoplasm. r_KLMA_20774_peptide_translation, no gene assigned.
- 455 ATP + 910 H2O + 455 GTP + 13 Val-tRNA(Val) + 10 Ile-tRNA(Ile) + 26 Leu-tRNA(Leu) + 3 Trp-tRNA(Trp) + 6 Met-tRNA(Met) + 5 Cys-tRNA(Cys) + 4 His-tRNA(His) + 7 Tyr-tRNA(Tyr) + 10 Ala-tRNA(Ala) + 7 Asn-tRNA(Asn) + 11 Gln-tRNA(Gln) + 12 Gly-tRNA(Gly) + 17 Lys-tRNA(Lys) + 9 Phe-tRNA(Phe) + 18 Pro-tRNA(Pro) + 16 Ser-tRNA(Ser) + 15 Thr-tRNA(Thr) + 14 Asp-tRNA(Asp) + 11 s_0428 + 13 s_0748 -> 910 H+ + 455 ADP + 910 phosphate + 455 GDP + 13 tRNA(Val), cytoplasmic + 10 tRNA(Ile), cytoplasmic + 26 tRNA(Leu), cytoplasmic + 3 tRNA(Trp), cytoplasmic + 6 tRNA(Met), cytoplasmic + 5 tRNA(Cys), cytoplasmic + 4 tRNA(His), cytoplasmic + 7 tRNA(Tyr), cytoplasmic + 10 tRNA(Ala), cytoplasmic + 7 tRNA(Asn), cytoplasmic + 11 tRNA(Gln), cytoplasmic + 12 tRNA(Gly), cytoplasmic + 17 tRNA(Lys), cytoplasmic + 9 tRNA(Phe), cytoplasmic + 18 tRNA(Pro), cytoplasmic + 16 tRNA(Ser), cytoplasmic + 15 tRNA(Thr), cytoplasmic + 14 tRNA(Asp), cytoplasmic + KLMA 20779 peptide + 11 s_1583 + 13 s_1591 in the cytoplasm. r_KLMA_20779_peptide_translation, no gene assigned.
- 1395 ATP + 2790 H2O + 1395 GTP + 48 Val-tRNA(Val) + 31 Ile-tRNA(Ile) + 62 Leu-tRNA(Leu) + 13 Trp-tRNA(Trp) + 14 Met-tRNA(Met) + 9 Cys-tRNA(Cys) + 21 His-tRNA(His) + 26 Tyr-tRNA(Tyr) + 38 Ala-tRNA(Ala) + 26 Asn-tRNA(Asn) + 26 Gln-tRNA(Gln) + 65 Gly-tRNA(Gly) + 47 Lys-tRNA(Lys) + 35 Phe-tRNA(Phe) + 34 Pro-tRNA(Pro) + 40 Ser-tRNA(Ser) + 42 Thr-tRNA(Thr) + 46 Asp-tRNA(Asp) + 29 s_0428 + 45 s_0748 -> 2790 H+ + 1395 ADP + 2790 phosphate + 1395 GDP + 48 tRNA(Val), cytoplasmic + 31 tRNA(Ile), cytoplasmic + 62 tRNA(Leu), cytoplasmic + 13 tRNA(Trp), cytoplasmic + 14 tRNA(Met), cytoplasmic + 9 tRNA(Cys), cytoplasmic + 21 tRNA(His), cytoplasmic + 26 tRNA(Tyr), cytoplasmic + 38 tRNA(Ala), cytoplasmic + 26 tRNA(Asn), cytoplasmic + 26 tRNA(Gln), cytoplasmic + 65 tRNA(Gly), cytoplasmic + 47 tRNA(Lys), cytoplasmic + 35 tRNA(Phe), cytoplasmic + 34 tRNA(Pro), cytoplasmic + 40 tRNA(Ser), cytoplasmic + 42 tRNA(Thr), cytoplasmic + 46 tRNA(Asp), cytoplasmic + KLMA 20781 peptide + 29 s_1583 + 45 s_1591 in the cytoplasm. r_KLMA_20781_peptide_translation, no gene assigned.
- 599 ATP + 1198 H2O + 599 GTP + 31 Val-tRNA(Val) + 18 Ile-tRNA(Ile) + 25 Leu-tRNA(Leu) + 4 Trp-tRNA(Trp) + 11 Met-tRNA(Met) + 3 Cys-tRNA(Cys) + 3 His-tRNA(His) + 10 Tyr-tRNA(Tyr) + 20 Ala-tRNA(Ala) + 7 Asn-tRNA(Asn) + 14 Gln-tRNA(Gln) + 30 Gly-tRNA(Gly) + 24 Lys-tRNA(Lys) + 17 Phe-tRNA(Phe) + 14 Pro-tRNA(Pro) + 21 Ser-tRNA(Ser) + 15 Thr-tRNA(Thr) + 9 Asp-tRNA(Asp) + 11 s_0428 + 12 s_0748 -> 1198 H+ + 599 ADP + 1198 phosphate + 599 GDP + 31 tRNA(Val), cytoplasmic + 18 tRNA(Ile), cytoplasmic + 25 tRNA(Leu), cytoplasmic + 4 tRNA(Trp), cytoplasmic + 11 tRNA(Met), cytoplasmic + 3 tRNA(Cys), cytoplasmic + 3 tRNA(His), cytoplasmic + 10 tRNA(Tyr), cytoplasmic + 20 tRNA(Ala), cytoplasmic + 7 tRNA(Asn), cytoplasmic + 14 tRNA(Gln), cytoplasmic + 30 tRNA(Gly), cytoplasmic + 24 tRNA(Lys), cytoplasmic + 17 tRNA(Phe), cytoplasmic + 14 tRNA(Pro), cytoplasmic + 21 tRNA(Ser), cytoplasmic + 15 tRNA(Thr), cytoplasmic + 9 tRNA(Asp), cytoplasmic + KLMA 20795 peptide + 11 s_1583 + 12 s_1591 in the cytoplasm. r_KLMA_20795_peptide_translation, no gene assigned.